Cardiolipin Biosynthesis CL(i-13:0/i-14:0/i-12:0/i-17:0) (SMP0057658, PW058583)

Organism: Homo sapiens
Category: Metabolite Pathway / Disease

Reactions and transport:
1. NADH + Dihydroxyacetone phosphate + Hydrogen Ion => NAD + Glycerol 3-phosphate; catalysed by Glycerol-3-phosphate dehydrogenase [NAD(+)], cytoplasmic (GPD1)
2. Isotridecanoyl-CoA + Glycerol 3-phosphate => Coenzyme A + LPA(i-13:0/0:0); catalysed by Glycerol-3-phosphate acyltransferase 1, mitochondrial (GPAM)
3. LPA(i-13:0/0:0) + Isotetradecanoyl-CoA => Coenzyme A + PA(i-13:0/i-14:0); catalysed by 1-acyl-sn-glycerol-3-phosphate acyltransferase epsilon (AGPAT5)
4. Cytidine triphosphate + PA(i-13:0/i-14:0) => CDP-DG(i-13:0/i-14:0) + Pyrophosphate; catalysed by Phosphatidate cytidylyltransferase 2 (CDS2); EC 2.7.7.41
5. CDP-DG(i-13:0/i-14:0) + Glycerol 3-phosphate => Cytidine monophosphate + PGP(i-13:0/i-14:0); catalysed by CDP-diacylglycerol--glycerol-3-phosphate 3-phosphatidyltransferase, mitochondrial (PGS1); EC 2.7.8.5
6. Water + PGP(i-13:0/i-14:0) => Phosphate + PG(i-13:0/i-14:0); catalysed by Phosphatidylglycerophosphatase and protein-tyrosine phosphatase 1 (PTPMT1)
7. CDP-DG(i-12:0/i-17:0) + PG(i-13:0/i-14:0) => Cytidine monophosphate + CL(i-13:0/i-14:0/i-12:0/i-17:0); catalysed by Cardiolipin synthase (CRLS1)

Linked pathways:
Glycolysis via Dihydroxyacetone phosphate

Proteins:
Phosphatidate cytidylyltransferase 2 (CDS2, O95674); Cardiolipin synthase (CRLS1, Q9UJA2); CDP-diacylglycerol--glycerol-3-phosphate 3-phosphatidyltransferase, mitochondrial (PGS1, Q32NB8); Glycerol-3-phosphate acyltransferase 1, mitochondrial (GPAM, Q9HCL2); Glycerol-3-phosphate dehydrogenase [NAD(+)], cytoplasmic (GPD1, P21695); Phosphatidylglycerophosphatase and protein-tyrosine phosphatase 1 (PTPMT1, Q8WUK0); 1-acyl-sn-glycerol-3-phosphate acyltransferase epsilon (AGPAT5, Q9NUQ2)

Metabolites:
CDP-DG(i-12:0/i-17:0); CDP-DG(i-13:0/i-14:0); CL(i-13:0/i-14:0/i-12:0/i-17:0); Coenzyme A; Cytidine monophosphate; Cytidine triphosphate; Dihydroxyacetone phosphate; Glycerol 3-phosphate; Hydrogen Ion; Isotetradecanoyl-CoA; Isotridecanoyl-CoA; LPA(i-13:0/0:0); NAD; NADH; PA(i-13:0/i-14:0); PG(i-13:0/i-14:0); PGP(i-13:0/i-14:0); Phosphate; Pyrophosphate; Water

Description:
Cardiolipin (CL) is an important component of the inner mitochondrial membrane where it constitutes about 20% of the total lipid composition. It is essential for the optimal function of numerous enzymes that are involved in mitochondrial energy metabolism. (Wikipedia) Cardiolipin biosynthesis occurs mainly in the mitochondria, but there also exists an alternative synthesis route for CDP-diacylglycerol that takes place in the endoplasmic reticulum. This second route may supplement this pathway. All membrane-localized enzymes are coloured dark green in the image. First, dihydroxyacetone phosphate (or glycerone phosphate) from glycolysis is used by the cytosolic enzyme glycerol-3-phosphate dehydrogenase [NAD(+)] to synthesize sn-glycerol 3-phosphate. Second, the mitochondrial outer membrane enzyme glycerol-3-phosphate acyltransferase esterifies an acyl-group to the sn-1 position of sn-glycerol 3-phosphate to form 1-acyl-sn-glycerol 3-phosphate (lysophosphatidic acid or LPA). Third, the enzyme 1-acyl-sn-glycerol-3-phosphate acyltransferase converts LPA into phosphatidic acid (PA or 1,2-diacyl-sn-glycerol 3-phosphate) by esterifying an acyl-group to the sn-2 position of the glycerol backbone. PA is then transferred to the inner mitochondrial membrane to continue cardiolipin synthesis. Fourth, magnesium-dependent phosphatidate cytidylyltransferase catalyzes the conversion of PA into CDP-diacylglycerol. Fifth, CDP-diacylglycerol--glycerol-3-phosphate 3-phosphatidyltransferase synthesizes phosphatidylglycerophosphate (PGP). Sixth, phosphatidylglycerophosphatase and protein-tyrosine phosphatase dephosphorylates PGP to form phosphatidylglycerol (PG). Last, cardiolipin synthase catalyzes the synthesis of cardiolipin by transferring a phosphatidyl group from a second CDP-diacylglycerol to PG. It requires a divalent metal cation cofactor. Newly synthesized cardiolipins undergo remodeling, a process carried out by the enzyme tafazzin. A mutated tafazzin gene disrupts this post-synthetic remodeling and causes Barth syndrome (BTHS), an X-linked human disease (PMID: 16973164). BTHS patients seem to lack acyl specificity and consequently, many potential cardiolipin species can exist (PMID: 16226238).

References:
PMID 16678169, PMID 21173190, PMID 22409430, PMID 18238778, PMID 16460752, PMID 24549054, PMID 7772607, PMID 14702039, PMID 17974005